Degradation of flavonoids - Enterococcus faecalis DENG1
KEGG pathway efn00946
Organism: Enterococcus faecalis DENG1 (Prokaryotes > Bacteria > Bacilli > Enterococcus)
Derived from the reference map by orthology, which does not show that the pathway is active here.
Class: Metabolism > Biosynthesis of other secondary metabolites

[Reactions]
* Daidzin => Daidzein. Daidzin + H2O <=> Daidzein + beta-D-Glucose (R13051, EC 3.2.1.21). Catalysed by beta-glucosidase: bglX (DENG_01383).
* Genistin => Genistein. Genistin + H2O <=> Genistein + beta-D-Glucose (R13052, EC 3.2.1.21). Catalysed by beta-glucosidase: bglX.
* Isoquercitrin => Quercetin. Isoquercitrin + H2O <=> Quercetin + beta-D-Glucose (R13065, EC 3.2.1.21). Catalysed by beta-glucosidase: bglX.
* Naringenin 7-O-beta-D-glucoside => Naringenin. Naringenin 7-O-beta-D-glucoside + H2O <=> Naringenin + beta-D-Glucose (R13081, EC 3.2.1.21). Catalysed by beta-glucosidase: bglX.
